AGORA2 Butyricicoccus nov ERR2221182: Propanoate metabolism
Organism: Butyricicoccus nov ERR2221182
5 reactions and 6 genes.

reaction | equation | compartment | EC | gene rule | PMID
Acetoacetyl Coenzyme A:Acetate Coa-Transferase | Acetoacetate + ATP + CoA → Acetoacetyl-CoA + AMP + Diphosphate | cytosol | 6.2.1.16 | unknown gene and ERR2221182.contigs.RAST.CDS.2186 | -
2-Oxobutanoate formate lyase | 2-Oxobutanoate + CoA → Formate + Propanoyl-CoA | cytosol | 2.3.1.54 | ERR2221182.contigs.RAST.CDS.2204 | -
Phosphate acetyltransferase | phosphate + Propanoyl-CoA → CoA + Propanoyl phosphate | cytosol | 2.3.1.8 | ERR2221182.contigs.RAST.CDS.3175 | -
Propionate kinase | ADP + Propanoyl phosphate ⇌ ATP + Propionate | cytosol | 2.7.2.1 | ERR2221182.contigs.RAST.CDS.1722 or ERR2221182.contigs.RAST.CDS.2968 | -
Acetate Coenzyme A Ligase (ADP-Forming) | ATP + CoA + Propionate → ADP + phosphate + Propanoyl-CoA | cytosol | 6.2.1.13 | unknown gene and ERR2221182.contigs.RAST.CDS.1673 | -

Genes: ERR2221182.contigs.RAST.CDS.2186, ERR2221182.contigs.RAST.CDS.1673, ERR2221182.contigs.RAST.CDS.2204, ERR2221182.contigs.RAST.CDS.1722, ERR2221182.contigs.RAST.CDS.2968, ERR2221182.contigs.RAST.CDS.3175